One subsystem of iBB1018 (extrevaro/e-merlin), a genome-scale metabolic model of Bacillus subtilis subsp. subtilis str. 168: 9 reactions and 15 genes.
The model file names no subsystems; reactions are grouped by the subsystem or pathway that their identifiers have in BiGG, VMH, KEGG or MetaCyc, so a group may be only a fragment of its pathway.

reaction | equation | compartment | EC | gene rule | PMID
Succinate dehydrogenase | FAD + Succinate <-> FADH2 + Fumarate | cytosol | 1.3.5.1 | sdhB [BSU_28430] and sdhA [BSU_28440] and sdhC [BSU_28450] | -
(S)-Malate hydro-lyase | Fumarate + H2O <-> L-Malate | cytosol | 4.2.1.2 | fumC [BSU_33040] | -
(S)-malateNAD+ oxidoreductase | L-Malate + NAD+ <-> H + Nicotinamide adenine dinucleotide reduced + Oxaloacetate | cytosol | 1.1.1.299, 1.1.1.37 | yjmC [BSU_12320] or mdh [BSU_29120] | -
Citrate oxaloacetate-lyase ((pro-3S)-CH2COO- - acetyl-CoA) | Acetyl-CoA + H2O + Oxaloacetate -> Citrate + Coenzyme_A + H | cytosol | 2.3.3.1, 2.3.3.16, 2.3.3.3 | citZ [BSU_29140] or citA [BSU_09440] | -
citrate hydro-lyase | Citrate <-> Isocitrate | cytosol | 4.2.1.3 | citB [BSU_18000] | -
isocitrate dehydrogenase NADP | Isocitrate + NADP+ <-> 2-Oxoglutarate + CO2 + Nicotinamide adenine dinucleotide phosphate reduced | cytosol | 1.1.1.42 | icd [BSU_29130] | -
2-Oxogluterate dehydrogenase | 2-Oxoglutarate + Coenzyme_A + NAD+ -> CO2 + Nicotinamide adenine dinucleotide reduced + Succinyl-CoA | cytosol | 1.2.1.52, 1.2.4.2, 1.8.1.4 | odhA [BSU_19370] and odhB [BSU_19360] | -
SuccinateCoA ligase (ADP-forming) | ATP + Coenzyme_A + Succinate <-> ADP + Phosphate + Succinyl-CoA | cytosol | 6.2.1.5 | sucC [BSU_16090] and sucD [BSU_16100] | -
2-Oxoglutarate carboxy-lyase | 2-Oxoglutarate + H -> CO2 + 4-Oxobutanoate | cytosol | 4.1.1.71 | menD [BSU_30820] | -

Subsystem: Citric Acid Cycle